O-glycan degradation in Escherichia coli KTE232
Subsystem of AGORA2 Escherichia coli KTE232, a genome-scale metabolic model of Escherichia coli KTE232, version 2.01. It holds 5 reactions and 2 genes.

1. GD1b synthase (GD1BS)
   CMP-N-acetyl-beta-neuraminate(2-) + ganglioside GM1 <=> CMP + GD1b + H+  (cytosol)
   Genes: WGQ_RS19365

2. GD2 synthase (GD2S)
   N-Acetyl-D-galactosaminyl-1,4-beta-N-acetylneuraminyl-2,3-alpha-D- galactosyl-1,4-beta-D-glucosylceramide + CMP-N-acetyl-beta-neuraminate(2-) <=> CMP + GD2 + H+  (cytosol)
   Genes: WGQ_RS19365

3. GQ1 synthase (GQ1S)
   CMP-N-acetyl-beta-neuraminate(2-) + GT1a <=> CMP + GQ1 + H+  (cytosol)
   Genes: WGQ_RS19365

4. GT1b synthase (GT1BS)
   CMP-N-acetyl-beta-neuraminate(2-) + N-acetylneuraminosyl-D-galactosyl-N-acetyl-D-galactosaminyl-(N-acetylneuraminosyl)-D-galactosyl-D-glucosylceramide dianion <=> CMP + GT1b + H+  (cytosol)
   Genes: WGQ_RS19365

5. Sialidase, Cytosol (Neu2) (NEU23)
   GT1b + H2O => N-acetylneuraminate + GD1b  (cytosol)
   Genes: WP_032144370.1

Genes: WGQ_RS19365, WP_032144370.1